One subsystem of AGORA2 Salmonella enterica subsp enterica serovar Paratyphi A str GXS2268, a genome-scale metabolic model of Salmonella enterica subsp enterica serovar Paratyphi A str GXS2268, version 2.01: 6 reactions and 6 genes.

1. (S)-3-Hydroxybutanoyl-coa[c] 3-epimerase, EC 5.1.2.3
   (S)-3-hydroxybutanoyl-CoA(4-) ⇌ (R)-3-hydroxybutanoyl-CoA(4-)  (cytosol)
   Genes: GXSPA_RS09030

2. (R)-3-Hydroxybutanoate:NAD+ oxidoreductase, EC 1.1.1.30
   (R)-3-hydroxybutyrate + NAD+ ⇌ Acetoacetate + H+ + NADH  (cytosol)
   Genes: GXSPA_RS19380

3. glutaryl-CoA dehydrogenase, EC 1.3.8.6
   FAD + glutaryl-CoA(5-) + H+ → crotonoyl-CoA(4-) + CO2 + FADH2  (cytosol)

4. acyl-CoA dehydrogenase (butanoyl-CoA), EC 1.3.8.1
   crotonoyl-CoA(4-) + H+ + NADH ⇌ Butanoyl-CoA + NAD+  (cytosol)
   Genes: GXSPA_RS17880

5. succinate-semialdehyde dehydrogenase (NAD), reversible, EC 1.2.1.16, 1.2.1.24
   H2O + NAD+ + Succinic semialdehyde ⇌ 2 H+ + NADH + Succinate  (cytosol)
   Genes: GXSPA_RS26270 or GXSPA_RS12780

6. succinate-semialdehyde dehydrogenase (NADP), reversible, EC 1.2.1.16
   H2O + NADP+ + Succinic semialdehyde ⇌ 2 H+ + NADPH + Succinate  (cytosol)
   Genes: GXSPA_RS18805

Genes: GXSPA_RS09030, GXSPA_RS17880, GXSPA_RS19380, GXSPA_RS26270, GXSPA_RS12780, GXSPA_RS18805

Subsystem: Butanoate metabolism